# Ubiquinone and other terpenoid-quinone biosynthesis - Candidatus Endolissoclinum faulkneri L5
KEGG pathway efk00130
Organism: Candidatus Endolissoclinum faulkneri L5 (Prokaryotes > Bacteria > Alphaproteobacteria > Endolissoclinum)
The steps and any description are KEGG's general ones. This genome's genes are matched to them by orthology.
Class: Metabolism > Metabolism of cofactors and vitamins

## Ubiquinone biosynthesis, prokaryotes, chorismate (+ polyprenyl-PP) => ubiquinol (module M00117, partly present)
1) Chorismate <=> 4-Hydroxybenzoate. Reaction R01302. No gene is listed for this step.
2) 4-Hydroxybenzoate + all-trans-Polyprenyl diphosphate => 4-Hydroxy-3-polyprenylbenzoate. all-trans-Polyprenyl diphosphate + 4-Hydroxybenzoate <=> 4-Hydroxy-3-polyprenylbenzoate + Diphosphate (R05000, EC 2.5.1.39). Catalysed by 4-hydroxybenzoate polyprenyltransferase: ubiA (P856_204).
3) 4-Hydroxy-3-polyprenylbenzoate => 2-Polyprenylphenol. Reaction R04985. No gene is listed for this step.
4) 2-Polyprenylphenol => 2-Polyprenyl-6-hydroxyphenol. Reaction R08768. No gene is listed for this step.
5) 2-Polyprenyl-6-hydroxyphenol => 2-Polyprenyl-6-methoxyphenol. 2-Polyprenyl-6-hydroxyphenol + S-Adenosyl-L-methionine <=> 2-Polyprenyl-6-methoxyphenol + S-Adenosyl-L-homocysteine (R08769, EC 2.1.1.222). Catalysed by 2-polyprenyl-6-hydroxyphenyl methylase / 3-demethylubiquinone-9 3-methyltransferase: ubiG (P856_82).
6) 2-Polyprenyl-6-methoxyphenol => 2-Methoxy-6-all-trans-polyprenyl-1,4-benzoquinol. 2-Polyprenyl-6-methoxyphenol + Oxygen <=> 2-Methoxy-6-all-trans-polyprenyl-1,4-benzoquinol + H2O (R12658, EC 1.14.13.-). Catalysed by 2-octaprenyl-6-methoxyphenol hydroxylase: ubiH (P856_12), P856_772.
7) 2-Methoxy-6-all-trans-polyprenyl-1,4-benzoquinol => 5-Methoxy-2-methyl-3-(all-trans-polyprenyl)benzene-1,4-diol. S-Adenosyl-L-methionine + 2-Methoxy-6-all-trans-polyprenyl-1,4-benzoquinol <=> S-Adenosyl-L-homocysteine + 5-Methoxy-2-methyl-3-(all-trans-polyprenyl)benzene-1,4-diol (R09737, EC 2.1.1.201). Catalysed by demethylmenaquinone methyltransferase / 2-methoxy-6-polyprenyl-1,4-benzoquinol methylase: ubiE (P856_439).
8) 5-Methoxy-2-methyl-3-(all-trans-polyprenyl)benzene-1,4-diol => 3-Demethylubiquinol. Reaction R12067. No gene is listed for this step.
9) 3-Demethylubiquinol => Ubiquinol. S-Adenosyl-L-methionine + 3-Demethylubiquinol <=> S-Adenosyl-L-homocysteine + Ubiquinol (R12657, EC 2.1.1.64). Catalysed by 2-polyprenyl-6-hydroxyphenyl methylase / 3-demethylubiquinone-9 3-methyltransferase: ubiG.

## Further reactions
- Demethylmenaquinol => Menaquinol. Demethylmenaquinol + S-Adenosyl-L-methionine <=> Menaquinol + S-Adenosyl-L-homocysteine (R09736, EC 2.1.1.163). Catalysed by demethylmenaquinone methyltransferase / 2-methoxy-6-polyprenyl-1,4-benzoquinol methylase: ubiE.
- 2-Polyprenyl-6-methoxyphenol + Oxygen <=> 2-Polyprenyl-6-methoxy-1,4-benzoquinone + H2O (R08773, EC 1.14.13.-). Catalysed by 2-octaprenyl-6-methoxyphenol hydroxylase: ubiH, P856_772.
- 2-Polyprenyl-6-methoxy-1,4-benzoquinone + S-Adenosyl-L-methionine <=> 2-Polyprenyl-3-methyl-6-methoxy-1,4-benzoquinone + S-Adenosyl-L-homocysteine (R08774). Catalysed by demethylmenaquinone methyltransferase / 2-methoxy-6-polyprenyl-1,4-benzoquinol methylase: ubiE.
